# Metabolic pathways - Cyprinus carpio (common carp) (part 14 of 15)
KEGG pathway ccar01100
Organism: Cyprinus carpio (common carp) (Eukaryotes > Animals > Fishes > Cypriniformes)
The steps and any description are KEGG's general ones. This genome's genes are matched to them by orthology.

## Further reactions
  Protein N6,N6-dimethyl-L-lysine <=> Protein N6,N6,N6-trimethyl-L-lysine. S-Adenosyl-L-methionine + Protein N6,N6-dimethyl-L-lysine <=> S-Adenosyl-L-homocysteine + Protein N6,N6,N6-trimethyl-L-lysine (R04867, EC 2.1.1.354, 2.1.1.355, 2.1.1.356, 2.1.1.359, 2.1.1.360, 2.1.1.366, 2.1.1.60). Catalysed by [histone H3]-lysine4 N-trimethyltransferase ASH1L: 109111952, 109112394; [histone H3]-lysine4 N-trimethyltransferase MLL1: 109103205, kmt2a; [histone H3]-lysine4 N-trimethyltransferase MLL2: 109083090, 109088326; [histone H3]-lysine4 N-trimethyltransferase MLL3: 109050388, 109050390, 109110691, 109110986; [histone H3]-lysine4 N-trimethyltransferase MLL5: 109066408, 109066409; [histone H3]-lysine9 N-trimethyltransferase SUV39H: 109050848, suv39h1b, suv39h1a; [histone H3]-lysine9 N-trimethyltransferase EHMT: ehmt1b, 109053896, ehmt1a, 109064476, 109111234, 109112044, 122149283; [histone H3]-N6,N6-dimethyl-lysine9 N-methyltransferase: setdb1b (109053809), 109105279, 109111939, 109111941; [histone H3]-lysine4 N-trimethyltransferase SETD1: 109054791, 109065597, setd1a, 109078826, 109080175, 109107633, 122136788; [histone H3]-lysine36 N-trimethyltransferase: setd2, 109063168; [histone H3]-lysine36 N-dimethyltransferase NSD2: 109068361, nsd2; [histone H3]-lysine4 N-dimethyltransferase / [histone H3]-lysine27 N-dimethyltransferase: nsd3, 109100150; [histone H3]-lysine4/36 N-trimethyltransferase SMYD: smyd1a, 109049647, smyd2, smyd2b, 109067580, smyd3, smyd1b, smyd2a; [histone H3]-lysine79 N-trimethyltransferase: dot1l, 109047583, 109071951, 109099236; [histone H3]-lysine27 N-trimethyltransferase EZH2: 109066954, ezh2; [histone H3]-lysine9 N-trimethyltransferase PRDM2: 109074782, 109084982, 109084998, 109100211; [histone H3]-lysine4 N-trimethyltransferase MLL4: 109085861, 109091702, 109103645, 109112389; [histone H3]-lysine36 N-dimethyltransferase NSD1: nsd1b, 109046322, 109054756, 109065513, 109066222; [histone H3]-lysine27 N-trimethyltransferase EZH1: 109057529, 109102790; [histone H3]-lysine9 N-trimethyltransferase SETDB2: setdb2; calmodulin-lysine N-methyltransferase: 109070974, camkmt; [histone H3]-lysine4 N-trimethyltransferase PRDM7/9: prdm9, 109085528.
  Glutaminyl-tRNA <=> L-Glutamyl-tRNA(Gln). Glutaminyl-tRNA + L-Glutamate + Orthophosphate + ADP <=> L-Glutamyl-tRNA(Gln) + L-Glutamine + ATP + H2O (R03905, EC 6.3.5.7). Catalysed by aspartyl-tRNA(Asn)/glutamyl-tRNA(Gln) amidotransferase subunit A: 109083047, 109108409; aspartyl-tRNA(Asn)/glutamyl-tRNA(Gln) amidotransferase subunit B: gatb (109090012); aspartyl-tRNA(Asn)/glutamyl-tRNA(Gln) amidotransferase subunit C: 109089998, gatc (109090361), 122145158.
  Chondroitin <=> Dermatan (R04104, EC 5.1.3.19). Catalysed by chondroitin-glucuronate 5-epimerase: dsel (109070692), dse (109073756), 109073796.
  3-Hydroxyisovaleryl-CoA <=> 3-Methylcrotonyl-CoA. 3-Hydroxyisovaleryl-CoA <=> 3-Methylcrotonyl-CoA + H2O (R04137, EC 4.2.1.17). Catalysed by enoyl-CoA hydratase: echs1, 122147223; enoyl-CoA hydratase / 3-hydroxyacyl-CoA dehydrogenase / 3,2-trans-enoyl-CoA isomerase: ehhadh; enoyl-CoA hydratase / long-chain 3-hydroxyacyl-CoA dehydrogenase: 109061322, 109061329, 109080567, 109113061, hadhaa.
  2-Acyl-1-alkyl-sn-glycero-3-phosphate <=> 1-Alkyl-2-acylglycerol. 2-Acyl-1-alkyl-sn-glycero-3-phosphate + H2O <=> 1-Alkyl-2-acylglycerol + Orthophosphate (R04162, EC 3.1.3.4). Catalysed by phospholipid phosphatase: 109046699, 109052180, 109069658, plpp1b, 109074386, plpp2b, 109096824, plpp1a, plpp2a, 109113303, 109113307, 109113359.
  Globoside <=> alpha-D-Galactosyl-(1->4)-beta-D-galactosyl-(1->4)-beta-D-glucosyl-(1<->1)-ceramide. alpha-D-Galactosyl-(1->4)-beta-D-galactosyl-(1->4)-beta-D-glucosyl-(1<->1)-ceramide + N-Acetyl-D-galactosamine <=> Globoside + H2O (R04184, EC 3.2.1.52). Catalysed by hexosaminidase: 109065441, hexb, 109069528, 109070300, hexa.
  alpha-D-Galactosyl-(1->4)-beta-D-galactosyl-(1->4)-beta-D-glucosyl-(1<->1)-ceramide <=> Lactosylceramide. alpha-D-Galactosyl-(1->4)-beta-D-galactosyl-(1->4)-beta-D-glucosyl-(1<->1)-ceramide + H2O <=> D-Galactose + Lactosylceramide (R03618, EC 3.2.1.22). Catalysed by alpha-galactosidase: gla, 109087917.
  (2S,3S)-3-Hydroxy-2-methylbutanoyl-CoA <=> 2-Methylacetoacetyl-CoA. (2S,3S)-3-Hydroxy-2-methylbutanoyl-CoA + NAD+ <=> 2-Methylacetoacetyl-CoA + NADH + H+ (R04203, EC 1.1.1.178, 1.1.1.35). Catalysed by 3-hydroxyacyl-CoA dehydrogenase: 109046450, hadh; enoyl-CoA hydratase / 3-hydroxyacyl-CoA dehydrogenase / 3,2-trans-enoyl-CoA isomerase: ehhadh; 3-hydroxyacyl-CoA dehydrogenase / 3-hydroxy-2-methylbutyryl-CoA dehydrogenase: hsd17b10 (122135078), 122141923.
  (2S,3S)-3-Hydroxy-2-methylbutanoyl-CoA <=> 2-Methylbut-2-enoyl-CoA. (2S,3S)-3-Hydroxy-2-methylbutanoyl-CoA <=> 2-Methylbut-2-enoyl-CoA + H2O (R04204, EC 4.2.1.17). Catalysed by enoyl-CoA hydratase: echs1, 122147223; enoyl-CoA hydratase / 3-hydroxyacyl-CoA dehydrogenase / 3,2-trans-enoyl-CoA isomerase: ehhadh; enoyl-CoA hydratase / long-chain 3-hydroxyacyl-CoA dehydrogenase: 109061322, 109061329, 109080567, 109113061, hadhaa.
  2-Methylbut-2-enoyl-CoA <=> (S)-2-Methylbutanoyl-CoA. (S)-2-Methylbutanoyl-CoA + Acceptor <=> 2-Methylbut-2-enoyl-CoA + Reduced acceptor (R03172, EC 1.3.8.1, 1.3.8.5, 1.3.8.7). Catalysed by butyryl-CoA dehydrogenase: acads, 122146482; acyl-CoA dehydrogenase: acadm, 109101178; short-chain 2-methylacyl-CoA dehydrogenase: acadsb.
  2-Aminoethylphosphonate <=> CMP-2-aminoethylphosphonate. CTP + 2-Aminoethylphosphonate <=> Diphosphate + CMP-2-aminoethylphosphonate (R04247, EC 2.7.7.14). Catalysed by ethanolamine-phosphate cytidylyltransferase: 109047822, 109059053, 109079487, 109109214.
  CMP-2-aminoethylphosphonate <=> Diacylglyceryl-2-aminoethylphosphonate. CMP-2-aminoethylphosphonate + 1,2-Diacyl-sn-glycerol <=> CMP + Diacylglyceryl-2-aminoethylphosphonate (R04920, EC 2.7.8.1). Catalysed by ethanolaminephosphotransferase: 109094158, 109110928; choline/ethanolamine phosphotransferase: 109059017, cept1a, 109062182, cept1b, 109094902.
  trans-3-Hydroxy-L-proline <=> 1-Pyrroline-2-carboxylate. trans-3-Hydroxy-L-proline <=> 1-Pyrroline-2-carboxylate + H2O (R04374, EC 4.2.1.77). Catalysed by trans-L-3-hydroxyproline dehydratase: l3hypdh (109058095).
  1-(1-Alkenyl)-sn-glycero-3-phosphoethanolamine <=> O-1-Alk-1-enyl-2-acyl-sn-glycero-3-phosphoethanolamine. Acyl-CoA + 1-(1-Alkenyl)-sn-glycero-3-phosphoethanolamine <=> CoA + O-1-Alk-1-enyl-2-acyl-sn-glycero-3-phosphoethanolamine (R04413, EC 2.3.1.121). Catalysed by lysophospholipid acyltransferase: lpcat4.
  O-1-Alk-1-enyl-2-acyl-sn-glycero-3-phosphoethanolamine <=> 1-Alkyl-2-acylglycerophosphoethanolamine. 1-Alkyl-2-acylglycerophosphoethanolamine + 2 Ferrocytochrome b5 + Oxygen + 2 H+ <=> O-1-Alk-1-enyl-2-acyl-sn-glycero-3-phosphoethanolamine + 2 Ferricytochrome b5 + 2 H2O (R04571, EC 1.14.19.77). Catalysed by plasmanylethanolamine desaturase: peds1a (109072738), 109072739, peds1b (109083335), 109094798.
  O-1-Alk-1-enyl-2-acyl-sn-glycero-3-phosphoethanolamine <=> 1-Alkenyl-2-acylglycerol. O-1-Alk-1-enyl-2-acyl-sn-glycero-3-phosphoethanolamine + CMP <=> 1-Alkenyl-2-acylglycerol + CDP-ethanolamine (R07384, EC 2.7.8.1). Catalysed by ethanolaminephosphotransferase: 109094158, 109110928; choline/ethanolamine phosphotransferase: 109059017, cept1a, 109062182, cept1b, 109094902.
  O-1-Alk-1-enyl-2-acyl-sn-glycero-3-phosphoethanolamine <=> 2-Acyl-1-(1-alkenyl)-sn-glycero-3-phosphate. O-1-Alk-1-enyl-2-acyl-sn-glycero-3-phosphoethanolamine + H2O <=> 2-Acyl-1-(1-alkenyl)-sn-glycero-3-phosphate + Ethanolamine (R07385, EC 3.1.4.4). Catalysed by phospholipase D1/2: 109048390, 109049365, 109063761, 109066653, 109069543, pld1b, 109087492, 109099437; phospholipase D3/4: 109071219, 109108578, 109108912.
  Phosphatidylinositol-3,4,5-trisphosphate <=> 1-Phosphatidyl-D-myo-inositol 4,5-bisphosphate. Phosphatidylinositol-3,4,5-trisphosphate + H2O <=> 1-Phosphatidyl-D-myo-inositol 4,5-bisphosphate + Orthophosphate (R04513, EC 3.1.3.67). Catalysed by phosphatidylinositol-3,4,5-trisphosphate 3-phosphatase and dual-specificity protein phosphatase PTEN: 109062045, ptenb, 109101447, 109108026, 109108030.
  Phosphatidylinositol-3,4,5-trisphosphate <=> 1-Phosphatidyl-D-myo-inositol 4,5-bisphosphate. ATP + 1-Phosphatidyl-D-myo-inositol 4,5-bisphosphate <=> ADP + Phosphatidylinositol-3,4,5-trisphosphate (R04545, EC 2.7.1.153). Catalysed by phosphatidylinositol-4,5-bisphosphate 3-kinase catalytic subunit alpha/beta/delta: zgc:158659 (109048493), 109050783, 109065668, pik3cb (109065794), 109075268, pik3cd (109085204), 109098872, 109103345; phosphatidylinositol-4,5-bisphosphate 3-kinase catalytic subunit gamma: pik3cg (109060929), 109064199, 109104751.
  D-Galactosyl-N-acetyl-D-galactosaminyl-(N-acetylneuraminyl)-D-galactosyl-D-glucosylceramide <=> N-Acetyl-D-galactosaminyl-(N-acetylneuraminyl)-D-galactosyl-D-glucosylceramide. D-Galactosyl-N-acetyl-D-galactosaminyl-(N-acetylneuraminyl)-D-galactosyl-D-glucosylceramide + H2O <=> N-Acetyl-D-galactosaminyl-(N-acetylneuraminyl)-D-galactosyl-D-glucosylceramide + D-Galactose (R04633, EC 3.2.1.23). Catalysed by beta-galactosidase: glb1.
  N-Acetyl-D-galactosaminyl-(N-acetylneuraminyl)-D-galactosyl-D-glucosylceramide <=> GM3. N-Acetyl-D-galactosaminyl-(N-acetylneuraminyl)-D-galactosyl-D-glucosylceramide + H2O <=> GM3 + N-Acetyl-D-galactosamine (R04586, EC 3.2.1.52). Catalysed by hexosaminidase: 109065441, hexb, 109069528, 109070300, hexa.
  GM3 <=> Lactosylceramide. Lactosylceramide + N-Acetylneuraminate <=> GM3 + H2O (R03491, EC 3.2.1.18). Catalysed by sialidase-1: 109069657, 109111499, 109111500, 109111606, 109112466; sialidase-2/3/4: 109045054, 109071002, 109086239, 109096401, 109096407, 109113197, 109113198.
  21-Deoxycortisol <=> 11beta-Hydroxyprogesterone. 21-Deoxycortisol + [Oxidized NADPH---hemoprotein reductase] + H2O <=> 11beta-Hydroxyprogesterone + [Reduced NADPH---hemoprotein reductase] + Oxygen (R04852, EC 1.14.14.19). Catalysed by steroid 17alpha-monooxygenase / 17alpha-hydroxyprogesterone deacetylase: cyp17a2, 109111078.
  5-Hydroxyindoleacetaldehyde <=> 5-Hydroxyindoleacetate. 5-Hydroxyindoleacetaldehyde + NAD+ + H2O <=> 5-Hydroxyindoleacetate + H+ + NADH (R04903, EC 1.2.1.3). Catalysed by aldehyde dehydrogenase (NAD+): aldh16a1, 109054941, 109061803, 109074157, 109083225, 109083231, aldh3a1, aldh3a2a; aldehyde dehydrogenase family 9 member A1: aldh9a1a.1, aldh9a1b; aldehyde dehydrogenase family 7 member A1: aldh7a1.
  5-Hydroxyindoleacetaldehyde <=> 5-Hydroxyindoleacetate. 5-Hydroxyindoleacetaldehyde + Oxygen + H2O <=> 5-Hydroxyindoleacetate + Hydrogen peroxide (R04904, EC 1.2.3.1). Catalysed by aldehyde oxidase: 109060027, aox5.
  5-Hydroxykynurenamine <=> 4,6-Dihydroxyquinoline. 5-Hydroxykynurenamine + H2O + Oxygen <=> 4,6-Dihydroxyquinoline + Ammonia + Hydrogen peroxide + H2O (R04908, EC 1.4.3.4). Catalysed by monoamine oxidase: maoa, 109096363, 109096366, 109097312, 122135119.
  5-Hydroxykynurenamine <=> 5-Hydroxykynurenine. 5-Hydroxykynurenamine + CO2 <=> 5-Hydroxykynurenine (R04909, EC 4.1.1.28). Catalysed by aromatic-L-amino-acid/L-tryptophan decarboxylase: ddc.
  Se-Methyl-L-selenocysteine <=> Methaneselenol. Se-Methyl-L-selenocysteine + H2O <=> Pyruvate + Ammonia + Methaneselenol (R09366, EC 4.4.1.1, 4.4.1.13). Catalysed by kynurenine---oxoglutarate transaminase / cysteine-S-conjugate beta-lyase / glutamine---phenylpyruvate transaminase: 109089785, 109090139, 109091225; cystathionine gamma-lyase: 109063744, cth, 122133984.
  L-Selenocystathionine <=> Selenohomocysteine. L-Selenocystathionine + H2O <=> Selenohomocysteine + Ammonia + Pyruvate (R04941, EC 4.4.1.13). Catalysed by kynurenine---oxoglutarate transaminase / cysteine-S-conjugate beta-lyase / glutamine---phenylpyruvate transaminase: 109089785, 109090139, 109091225.
  Selenohomocysteine <=> L-Selenomethionine. Selenohomocysteine + 5-Methyltetrahydropteroyltri-L-glutamate <=> L-Selenomethionine + Tetrahydropteroyltri-L-glutamate (R09365, EC 2.1.1.13). Catalysed by 5-methyltetrahydrofolate--homocysteine methyltransferase: mtr.
  L-Selenomethionine <=> Methaneselenol. L-Selenomethionine + H2O <=> Methaneselenol + Ammonia + 2-Oxobutanoate (R04770, EC 4.4.1.1). Catalysed by cystathionine gamma-lyase: 109063744, cth, 122133984.
  L-Selenomethionine <=> Selenomethionyl-tRNA(Met). ATP + L-Selenomethionine + tRNA(Met) <=> AMP + Diphosphate + Selenomethionyl-tRNA(Met) (R04773, EC 6.1.1.10). Catalysed by methionyl-tRNA synthetase: mars2 (109087413).
  D-Urobilinogen <=> Bilirubin beta-diglucuronide. Bilirubin beta-diglucuronide + 2 H2O + 3 Reduced acceptor <=> D-Urobilinogen + 2 D-Glucuronate + 3 Acceptor (R04979, EC 3.2.1.31). Catalysed by beta-glucuronidase: gusb.
  GA1 <=> GA2. GA1 + H2O <=> GA2 + D-Galactose (R05112, EC 3.2.1.23). Catalysed by beta-galactosidase: glb1.
  GA2 <=> Lactosylceramide. GA2 + H2O <=> Lactosylceramide + N-Acetyl-D-galactosamine (R03492, EC 3.2.1.52). Catalysed by hexosaminidase: 109065441, hexb, 109069528, 109070300, hexa.
  trans-3-Chloroacrylic acid <=> trans-3-Chloroallyl aldehyde. trans-3-Chloroallyl aldehyde + H2O <=> trans-3-Chloroacrylic acid + 2 H+ (R05237, EC 1.2.1.3). Catalysed by aldehyde dehydrogenase (NAD+): aldh16a1, 109054941, 109061803, 109074157, 109083225, 109083231, aldh3a1, aldh3a2a.
  trans-3-Chloroallyl aldehyde <=> trans-3-Chloro-2-propene-1-ol. trans-3-Chloro-2-propene-1-ol + NAD+ <=> trans-3-Chloroallyl aldehyde + NADH + H+ (R05233, EC 1.1.1.1). Catalysed by S-(hydroxymethyl)glutathione dehydrogenase / alcohol dehydrogenase: 109086472, zgc:77938, adh5, 109100515, 109100516, 109100517.
  cis-3-Chloroacrylic acid <=> cis-3-Chloroallyl aldehyde. cis-3-Chloroallyl aldehyde + H2O <=> cis-3-Chloroacrylic acid + 2 H+ (R05238, EC 1.2.1.3). Catalysed by aldehyde dehydrogenase (NAD+): aldh16a1, 109054941, 109061803, 109074157, 109083225, 109083231, aldh3a1, aldh3a2a.
  cis-3-Chloroallyl aldehyde <=> cis-3-Chloro-2-propene-1-ol. cis-3-Chloro-2-propene-1-ol + NAD+ <=> cis-3-Chloroallyl aldehyde + NADH + H+ (R05234, EC 1.1.1.1). Catalysed by S-(hydroxymethyl)glutathione dehydrogenase / alcohol dehydrogenase: 109086472, zgc:77938, adh5, 109100515, 109100516, 109100517.
  Chloroacetic acid <=> Chloroacetaldehyde. Chloroacetaldehyde + NAD+ + H2O <=> Chloroacetic acid + NADH + H+ (R05286, EC 1.2.1.3). Catalysed by aldehyde dehydrogenase (NAD+): aldh16a1, 109054941, 109061803, 109074157, 109083225, 109083231, aldh3a1, aldh3a2a.
  cis-2-Chloro-4-carboxymethylenebut-2-en-1,4-olide <=> 2-Chloromaleylacetate. cis-2-Chloro-4-carboxymethylenebut-2-en-1,4-olide + H2O <=> 2-Chloromaleylacetate (R05511, EC 3.1.1.45). Catalysed by carboxymethylenebutenolidase: cmbl.
  Reduced riboflavin <=> Riboflavin. Reduced riboflavin + NADP+ <=> Riboflavin + NADPH + H+ (R05707, EC 1.5.1.30). Catalysed by biliverdin reductase / flavin reductase: 109109302, blvrb.
  1-Phosphatidyl-1D-myo-inositol 3,5-bisphosphate <=> 1-Phosphatidyl-1D-myo-inositol 3-phosphate. ATP + 1-Phosphatidyl-1D-myo-inositol 3-phosphate <=> ADP + 1-Phosphatidyl-1D-myo-inositol 3,5-bisphosphate (R05802, EC 2.7.1.150). Catalysed by 1-phosphatidylinositol-3-phosphate 5-kinase: pikfyve (109096325), 109096757.
  Sialyl-Tn antigen <=> Tn antigen. CMP-N-acetylneuraminate + Tn antigen <=> CMP + Sialyl-Tn antigen (R05911, EC 2.4.3.3). Catalysed by alpha-N-acetylgalactosaminide alpha-2,6-sialyltransferase (sialyltransferase 7A): st6galnac1.1, 109110696, st6galnac1.2.
  GT1aalpha <=> GD1a. CMP-N-acetylneuraminate + GD1a <=> CMP + GT1aalpha (R05945). Catalysed by N-acetylgalactosaminide alpha-2,6-sialyltransferase (sialyltransferase 7F): st6galnac6 (109085487).
  GQ1balpha <=> GT1b. CMP-N-acetylneuraminate + GT1b <=> CMP + GQ1balpha (R05951). Catalysed by N-acetylgalactosaminide alpha-2,6-sialyltransferase (sialyltransferase 7F): st6galnac6.
  GD1a <=> GM1b. CMP-N-acetylneuraminate + GM1b <=> CMP + GD1a (R05959, EC 2.4.3.7). Catalysed by N-acetylgalactosaminide alpha-2,6-sialyltransferase (sialyltransferase 7C): st6galnac3, 109072017; N-acetylgalactosaminide alpha-2,6-sialyltransferase (sialyltransferase 7D): st6galnac4; N-acetylgalactosaminide alpha-2,6-sialyltransferase (sialyltransferase 7E): st6galnac5a (109080532), 109104697, 122134249; N-acetylgalactosaminide alpha-2,6-sialyltransferase (sialyltransferase 7F): st6galnac6.
  Forssman antigen <=> Globoside. UDP-N-acetyl-D-galactosamine + Globoside <=> UDP + Forssman antigen (R05965, EC 2.4.1.88). Catalysed by globoside alpha-N-acetylgalactosaminyltransferase: 109066903, 109073532, 109084337, 109084598, 109090452, 109095783, 109096308, 109099031, 109099041.
  Forssman antigen <=> Globoside. H2O + Forssman antigen <=> N-Acetyl-D-galactosamine + Globoside (R05966, EC 3.2.1.49). Catalysed by alpha-N-acetylgalactosaminidase: naga (109044975), 109044979.
  Sialyl-3-paragloboside <=> IV3NeuAc,III3Fuc-nLc4Cer. GDP-L-fucose + Sialyl-3-paragloboside <=> GDP + IV3NeuAc,III3Fuc-nLc4Cer (R06075, EC 2.4.1.-). Catalysed by galactoside alpha-1,3-fucosyltransferase 7: 109087706.
  Type IA glycolipid <=> IV2Fuc-Lc4Cer. UDP-N-acetyl-D-galactosamine + IV2Fuc-Lc4Cer <=> UDP + Type IA glycolipid (R06167, EC 2.4.1.40). Catalysed by histo-blood group ABO system transferase: 109056910.
  L-Allothreonine <=> Glycine. L-Allothreonine <=> Glycine + Acetaldehyde (R06171, EC 4.1.2.48). Catalysed by threonine aldolase: 109046306, tha1.
  Type II A antigen <=> IV2Fuc-nLc4Cer. UDP-N-acetyl-D-galactosamine + IV2Fuc-nLc4Cer <=> UDP + Type II A antigen (R06187, EC 2.4.1.40). Catalysed by histo-blood group ABO system transferase: 109056910.
  Type IIIH glycolipid <=> Type IIIA glycolipid. UDP-N-acetyl-D-galactosamine + Type IIIH glycolipid <=> UDP + Type IIIA glycolipid (R06197, EC 2.4.1.40). Catalysed by histo-blood group ABO system transferase: 109056910.
  20-HETE <=> Arachidonate. Arachidonate + [Reduced NADPH---hemoprotein reductase] + Oxygen <=> 20-HETE + [Oxidized NADPH---hemoprotein reductase] + H2O (R07041, EC 1.14.14.80). Catalysed by long-chain fatty acid omega-monooxygenase: cyp2u1 (109046447), 109046448.
  11H-14,15-EETA <=> 15(S)-HPETE. 15(S)-HPETE <=> 11H-14,15-EETA (R07043, EC 1.14.14.1). Catalysed by cytochrome P450 family 2 subfamily J: 109081729, 109112720, 109112721, 109112722.
  15(S)-HPETE <=> Arachidonate. Arachidonate + Oxygen <=> 15(S)-HPETE (R01593, EC 1.13.11.33). Catalysed by arachidonate 15-lipoxygenase (second type) / 8-lipoxygenase (S-type): zgc:152891.
  15(S)-HPETE <=> (15S)-15-Hydroxy-5,8,11-cis-13-trans-eicosatetraenoate. 2 Glutathione + 15(S)-HPETE <=> Glutathione disulfide + (15S)-15-Hydroxy-5,8,11-cis-13-trans-eicosatetraenoate + H2O (R07035, EC 1.11.1.12). Catalysed by phospholipid-hydroperoxide glutathione peroxidase: 109071199, gpx4b.
  15(S)-HPETE <=> 15H-11,12-EETA (R07042, EC 1.14.14.1). Catalysed by cytochrome P450 family 2 subfamily J: 109081729, 109112720, 109112721, 109112722.
  15H-11,12-EETA <=> 11,12,15-THETA. 15H-11,12-EETA + H2O <=> 11,12,15-THETA (R07044, EC 1.14.14.1). Catalysed by cytochrome P450 family 2 subfamily J: 109081729, 109112720, 109112721, 109112722.
  11H-14,15-EETA <=> 11,14,15-THETA. 11H-14,15-EETA + H2O <=> 11,14,15-THETA (R07045, EC 1.14.14.1). Catalysed by cytochrome P450 family 2 subfamily J: 109081729, 109112720, 109112721, 109112722.
  19(S)-HETE <=> Arachidonate. Arachidonate + [Reduced NADPH---hemoprotein reductase] + Oxygen <=> 19(S)-HETE + [Oxidized NADPH---hemoprotein reductase] + H2O (R07046, EC 1.14.14.1, 1.14.14.80). Catalysed by cytochrome P450 family 2 subfamily J: 109081729, 109112720, 109112721, 109112722; long-chain fatty acid omega-monooxygenase: cyp2u1, 109046448.
  9(10)-EpOME <=> Linoleate. Linoleate + Oxygen + NADPH + H+ <=> 9(10)-EpOME + NADP+ + H2O (R07055, EC 1.14.14.1). Catalysed by cytochrome P450 family 2 subfamily J: 109081729, 109112720, 109112721, 109112722; cytochrome P450 family 3 subfamily A: cyp3c4, 109061483, 109081405, 109081406.
  12(13)-EpOME <=> Linoleate. Linoleate + Oxygen + NADPH + H+ <=> 12(13)-EpOME + NADP+ + H2O (R07056, EC 1.14.14.1). Catalysed by cytochrome P450 family 2 subfamily J: 109081729, 109112720, 109112721, 109112722; cytochrome P450 family 3 subfamily A: cyp3c4, 109061483, 109081405, 109081406.
  1-(1-Alkenyl)-sn-glycero-3-phosphoethanolamine <=> O-1-Alk-1-enyl-2-acyl-sn-glycero-3-phosphoethanolamine. O-1-Alk-1-enyl-2-acyl-sn-glycero-3-phosphoethanolamine + H2O <=> 1-(1-Alkenyl)-sn-glycero-3-phosphoethanolamine + Carboxylate (R07379, EC 3.1.1.4). Catalysed by secretory phospholipase A2: 109065967, proca1, 109068570, 109081945, 109089505, 109097454, pla2g12b, 109108971, 109108972, 109109879, 109109880, 109110434, 109110436, 109110525, 122138134, 122147689; phospholipase B1, membrane-associated: 109044986, 109045081, plb1; cytosolic phospholipase A2: 109049286, 109050185, pla2g4f.1, 109071631, 109073159, 109074435, pla2g4f.2, 109078932, 109078942, 109078949, 109078955, 109078965, 109081938, 109082280, 109082869, 109093129, 109097587, 109097844, pla2g4ab, 122137324; calcium-independent phospholipase A2: 109063141, 109066299; HRAS-like suppressor 3: 109056067, 109059869, 109059870, 109101549, 109101550, 122139686.
  1-(1-Alkenyl)-sn-glycero-3-phosphoethanolamine <=> 1-(1-Alkenyl)-sn-glycerol. 1-(1-Alkenyl)-sn-glycero-3-phosphoethanolamine + H2O <=> 1-(1-Alkenyl)-sn-glycerol + Ethanolamine phosphate (R07380, EC 3.1.4.-). Catalysed by ectonucleotide pyrophosphatase/phosphodiesterase family member 6: enpp6 (109091562), 109109372.
  1-(1-Alkenyl)-sn-glycero-3-phosphoethanolamine <=> 1-(1-Alkenyl)-sn-glycero-3-phosphate. 1-(1-Alkenyl)-sn-glycero-3-phosphoethanolamine + H2O <=> 1-(1-Alkenyl)-sn-glycero-3-phosphate + Ethanolamine (R07388, EC 3.1.4.39). Catalysed by ectonucleotide pyrophosphatase/phosphodiesterase family member 2: 109070544, 109085382; lysophospholipase D: 109054198, 109065252, gdpd3a (109084489), gdpd1 (109103517), gdpd3b (109105023).
  4-Fluoromuconolactone <=> 2-Maleylacetate. 4-Fluoromuconolactone + H2O <=> 2-Maleylacetate + Hydrofluoric acid (R08121, EC 3.1.1.45). Catalysed by carboxymethylenebutenolidase: cmbl.
  9-cis-Retinol <=> 9-cis-Retinal. 9-cis-Retinol + NAD+ <=> 9-cis-Retinal + NADH + H+ (R08382, EC 1.1.1.315). Catalysed by 11-cis-retinol dehydrogenase / 3alpha-hydroxysteroid dehydrogenase: 109062934, 109063464.
  9-cis-Retinal <=> 9-cis-Retinoic acid. 9-cis-Retinal + Oxygen + H2O <=> 9-cis-Retinoic acid + Hydrogen peroxide (R08384, EC 1.2.3.1). Catalysed by aldehyde oxidase: 109060027, aox5.
  9-cis-Retinol <=> 9-cis-Retinal. 9-cis-Retinol + NADP+ <=> 9-cis-Retinal + NADPH + H+ (R08383, EC 1.1.1.-). Catalysed by retinol dehydrogenase 12: 109044936, zgc:112332, si:dkey-73n8.3, 109059896, 109077249, 109077256, 109077257, si:dkey-94e7.2, 109100628, crdh, 122136360, rdh12l, 122147265.
  Allopregnanolone <=> 5alpha-Pregnane-3alpha,17alpha-diol-20-one. Allopregnanolone + [Reduced NADPH---hemoprotein reductase] + Oxygen <=> 5alpha-Pregnane-3alpha,17alpha-diol-20-one + [Oxidized NADPH---hemoprotein reductase] + H2O (R13213, EC 1.14.14.19). Catalysed by steroid 17alpha-monooxygenase / 17alpha-hydroxyprogesterone deacetylase: cyp17a2, 109111078.
  N-Acetyl-D-galactosamine <=> N-Acetyl-alpha-D-galactosamine 1-phosphate. N-Acetyl-D-galactosamine + ATP <=> N-Acetyl-alpha-D-galactosamine 1-phosphate + ADP (R08967, EC 2.7.1.157). Catalysed by N-acetylgalactosamine kinase: galk2 (109050785), 109058485.
  Links Long-chain acyl-CoA and CoA. Long-chain acyl-CoA + H2O <=> Long-chain fatty acid + CoA (R09450, EC 3.1.2.2). Catalysed by acyl-coenzyme A thioesterase 1/2/4: 109062220, 109073135; acyl-coenzyme A thioesterase THEM4: 109066376, 109105736; acyl-coenzyme A thioesterase 7: 109079283, acot7; acyl-coenzyme A thioesterase MBLAC2: 109110210.
  Prostaglandin F2alpha <=> Prostaglandin H2. Thioredoxin + Prostaglandin H2 <=> Thioredoxin disulfide + Prostaglandin F2alpha (R09506, EC 1.11.1.20). Catalysed by prostamide/prostaglandin F2alpha synthase: prxl2b (109098633).
  FADH2 <=> FAD. FAD + NADPH + H+ <=> FADH2 + NADP+ (R09520, EC 1.5.1.30). Catalysed by biliverdin reductase / flavin reductase: 109109302, blvrb.
  Phosphatidylinositol-3,4,5-trisphosphate <=> 1-Phosphatidyl-1D-myo-inositol 3,4-bisphosphate. Phosphatidylinositol-3,4,5-trisphosphate + H2O <=> 1-Phosphatidyl-1D-myo-inositol 3,4-bisphosphate + Orthophosphate (R09827, EC 3.1.3.36, 3.1.3.86). Catalysed by inositol polyphosphate 5-phosphatase INPP5B/F: ocrl, 109089619, inpp5b; phosphatidylinositol-3,4,5-trisphosphate 5-phosphatase 1: inpp5d (109091207), 109110360; phosphatidylinositol-3,4,5-trisphosphate 5-phosphatase 2: 109053237, 109059373, 109101493, 109101495, 122147467; inositol polyphosphate 5-phosphatase INPP5E: 109050713, 109078005; synaptojanin: 109097648, synj1.
  Leukotriene C4 <=> Leukotriene D4. Leukotriene C4 + H2O <=> Leukotriene D4 + L-Glutamate (R09875, EC 3.4.19.14). Catalysed by gamma-glutamyltranspeptidase / glutathione hydrolase / leukotriene-C4 hydrolase: 109044856, ggt5b, ggt1b, ggt5a, ggt1a, 109103387, ggt5, 109110386, 109113463, 122136010.
  2,3-Epoxymenaquinone <=> Menaquinol. 2,3-Epoxymenaquinone + Gla protein + H2O <=> Menaquinol + Gla protein precursor + CO2 + Oxygen (R09991, EC 4.1.1.90). Catalysed by vitamin K-dependent gamma-carboxylase: 109052005, 109052006.
  2,3-Epoxymenaquinone <=> Menaquinone. 2,3-Epoxymenaquinone + Dithiothreitol <=> Menaquinone + Oxidized dithiothreitol + H2O (R09992, EC 1.17.4.4). Catalysed by vitamin-K-epoxide reductase (warfarin-sensitive): vkorc1, 109058151, 109081541.
  Linamarin <=> Acetone cyanohydrin. Linamarin + H2O <=> Acetone cyanohydrin + beta-D-Glucose (R10040, EC 3.2.1.21). Catalysed by beta-glucosidase: 109055801.
  N-Acetylaspartylglutamate <=> N-Acetyl-L-aspartate. ATP + N-Acetyl-L-aspartate + L-Glutamate <=> ADP + Orthophosphate + N-Acetylaspartylglutamate (R10678, EC 6.3.2.41). Catalysed by beta-citrylglutamate/N-acetylaspartylglutamate synthase: 109084979, 109084984.
  Very-long-chain (3R)-3-hydroxyacyl-CoA <=> Very-long-chain 3-oxoacyl-CoA. Very-long-chain (3R)-3-hydroxyacyl-CoA + NADP+ <=> Very-long-chain 3-oxoacyl-CoA + NADPH + H+ (R10826, EC 1.1.1.330). Catalysed by 17beta-estradiol 17-dehydrogenase / very-long-chain 3-oxoacyl-CoA reductase: 109046841, hsd17b12a, hsd17b12b, 109083401, hsd20b2.
  Very-long-chain (3R)-3-hydroxyacyl-CoA <=> Very-long-chain trans-2,3-dehydroacyl-CoA. Very-long-chain (3R)-3-hydroxyacyl-CoA <=> Very-long-chain trans-2,3-dehydroacyl-CoA + H2O (R10827, EC 4.2.1.134). Catalysed by very-long-chain (3R)-3-hydroxyacyl-CoA dehydratase: 109052329, 109064873, hacd3 (109076034), 109076037, hacd4 (109093677), 109095338, hacd1 (109097704).
  1-Phosphatidyl-1D-myo-inositol 3,5-bisphosphate <=> 1-Phosphatidyl-1D-myo-inositol 5-phosphate. 1-Phosphatidyl-1D-myo-inositol 3,5-bisphosphate + H2O <=> 1-Phosphatidyl-1D-myo-inositol 5-phosphate + Orthophosphate (R10928, EC 3.1.3.95). Catalysed by myotubularin: mtm1; myotubularin-related protein 1/2: 109048638, 109049212, 109090429, 109090441, 109093416, 109096490; myotubularin-related protein 3/4: mtmr4 (109067900), 109072209, 109076751, 109108404; myotubularin-related protein 6/7/8: mtmr7a (109051762), mtmr8 (109075038), mtmr6 (109084342), 109084350, 109090384; myotubularin-related protein 14: mtmr14 (109092397), 109092399.
  1-Phosphatidyl-1D-myo-inositol 5-phosphate <=> 1-Phosphatidyl-D-myo-inositol 4,5-bisphosphate. ATP + 1-Phosphatidyl-1D-myo-inositol 5-phosphate <=> ADP + 1-Phosphatidyl-D-myo-inositol 4,5-bisphosphate (R05803, EC 2.7.1.149). Catalysed by 1-phosphatidylinositol-5-phosphate 4-kinase: pip4k2a (109049070), 109050135, pip4k2c (109055705), pip4k2cb (109082271), 109084244, 109107406.
  (S)-2-Aminobutanoate <=> 2-Oxobutanoate. (S)-2-Aminobutanoate + 2-Oxoglutarate <=> 2-Oxobutanoate + L-Glutamate (R10991, EC 2.6.1.42). Catalysed by branched-chain amino acid aminotransferase: 109064392, 109066963, bcat1, 109077450.
  (S)-2-Aminobutanoate <=> 2-Oxobutanoate. L-Alanine + 2-Oxobutanoate <=> Pyruvate + (S)-2-Aminobutanoate (R10992, EC 2.6.1.44). Catalysed by alanine-glyoxylate transaminase / (R)-3-amino-2-methylpropionate-pyruvate transaminase: agxt2.
  (S)-2-Aminobutanoate <=> gamma-L-Glutamyl-L-2-aminobutyrate. ATP + L-Glutamate + (S)-2-Aminobutanoate <=> ADP + Orthophosphate + gamma-L-Glutamyl-L-2-aminobutyrate (R10993, EC 6.3.2.2). Catalysed by glutamate---cysteine ligase catalytic subunit: gclc, 109102318; glutamate---cysteine ligase regulatory subunit: 109085167, 122145906.
  gamma-L-Glutamyl-L-2-aminobutyrate <=> Ophthalmate. ATP + gamma-L-Glutamyl-L-2-aminobutyrate + Glycine <=> ADP + Orthophosphate + Ophthalmate (R10994, EC 6.3.2.3). Catalysed by glutathione synthase: gss.
  1-Phosphatidyl-1D-myo-inositol 3,5-bisphosphate <=> 1-Phosphatidyl-1D-myo-inositol 3-phosphate. 1-Phosphatidyl-1D-myo-inositol 3,5-bisphosphate + H2O <=> 1-Phosphatidyl-1D-myo-inositol 3-phosphate + Orthophosphate (R12124, EC 3.1.3.-). Catalysed by phosphatidylinositol 3,5-bisphosphate 5-phosphatase: 109101222.
  Polyprenol <=> Dolichol. Dolichol + NADP+ <=> Polyprenol + NADPH + H+ (R12299, EC 1.3.1.94). Catalysed by 3-oxo-5-alpha-steroid 4-dehydrogenase 3 / polyprenol reductase: srd5a3.
